Glycerolipid metabolism in Saccharomyces cerevisiae S288C (part 3 of 3)
Subsystem of The Consensus Genome-Scale Metabolic Model of Yeast (SchubertP/DeleteriousGenes), a genome-scale metabolic model of Saccharomyces cerevisiae S288C. It holds 364 reactions and 29 genes.

reaction | equation | compartment | EC | gene rule | PMID
PC phospholipase A2 (1-18:0, 2-18:1), lipid particle | H2O + phosphatidylcholine (1-18:0, 2-18:1) → H+ + oleate + 1-acylglycerophosphocholine (18:0) | lipid particle | 3.1.1.3 | TGL4 [YKR089C] | 22345606
PC phospholipase A2 (1-18:1, 2-18:1), lipid particle | H2O + phosphatidylcholine (1-18:1, 2-18:1) → H+ + oleate + 1-acylglycerophosphocholine (18:1) | lipid particle | 3.1.1.3 | TGL4 [YKR089C] | 22345606
PE phospholipase A2 (1-16:0, 2-16:1), lipid particle | H2O + phosphatidylethanolamine (1-16:0, 2-16:1) → H+ + palmitoleate + 1-acylglycerophosphoethanolamine (16:0) | lipid particle | 3.1.1.3 | TGL4 [YKR089C] | 22345606
lysoPE (1-16:0) oleoyl-CoA acyltransferase, lipid particle | oleoyl-CoA + 1-acylglycerophosphoethanolamine (16:0) → coenzyme A + phosphatidylethanolamine (1-16:0, 2-18:1) | lipid particle | 3.1.1.3 | TGL3 [YMR313C] | 20016004
PE phospholipase A2 (1-16:0, 2-18:1), lipid particle | H2O + phosphatidylethanolamine (1-16:0, 2-18:1) → H+ + oleate + 1-acylglycerophosphoethanolamine (16:0) | lipid particle | 3.1.1.3 | TGL4 [YKR089C] | 22345606
PE phospholipase A2 (1-16:1, 2-16:1), lipid particle | H2O + phosphatidylethanolamine (1-16:1, 2-16:1) → H+ + palmitoleate + 1-acylglycerophosphoethanolamine (16:1) | lipid particle | 3.1.1.3 | TGL4 [YKR089C] | 22345606
lysoPE (1-16:1) oleoyl-CoA acyltransferase, lipid particle | oleoyl-CoA + 1-acylglycerophosphoethanolamine (16:1) → coenzyme A + phosphatidylethanolamine (1-16:1, 2-18:1) | lipid particle | 3.1.1.3 | TGL3 [YMR313C] | 20016004
PE phospholipase A2 (1-16:1, 2-18:1), lipid particle | H2O + phosphatidylethanolamine (1-16:1, 2-18:1) → H+ + oleate + 1-acylglycerophosphoethanolamine (16:1) | lipid particle | 3.1.1.3 | TGL4 [YKR089C] | 22345606
PE phospholipase A2 (1-18:0, 2-16:1), lipid particle | H2O + phosphatidylethanolamine (1-18:0, 2-16:1) → H+ + palmitoleate + 1-acylglycerophosphoethanolamine (18:0) | lipid particle | 3.1.1.3 | TGL4 [YKR089C] | 22345606
lysoPE (1-18:0) oleoyl-CoA acyltransferase, lipid particle | oleoyl-CoA + 1-acylglycerophosphoethanolamine (18:0) → coenzyme A + phosphatidylethanolamine (1-18:0, 2-18:1) | lipid particle | 3.1.1.3 | TGL3 [YMR313C] | 20016004
PE phospholipase A2 (1-18:0, 2-18:1), lipid particle | H2O + phosphatidylethanolamine (1-18:0, 2-18:1) → H+ + oleate + 1-acylglycerophosphoethanolamine (18:0) | lipid particle | 3.1.1.3 | TGL4 [YKR089C] | 22345606
PE phospholipase A2 (1-18:1, 2-16:1), lipid particle | H2O + phosphatidylethanolamine (1-18:1, 2-16:1) → H+ + palmitoleate + 1-acylglycerophosphoethanolamine (18:1) | lipid particle | 3.1.1.3 | TGL4 [YKR089C] | 22345606
lysoPE (1-18:1) oleoyl-CoA acyltransferase, lipid particle | oleoyl-CoA + 1-acylglycerophosphoethanolamine (18:1) → coenzyme A + phosphatidylethanolamine (1-18:1, 2-18:1) | lipid particle | 3.1.1.3 | TGL3 [YMR313C] | 20016004
PE phospholipase A2 (1-18:1, 2-18:1), lipid particle | H2O + phosphatidylethanolamine (1-18:1, 2-18:1) → H+ + oleate + 1-acylglycerophosphoethanolamine (18:1) | lipid particle | 3.1.1.3 | TGL4 [YKR089C] | 22345606
glycerol-1-phosphate phosphohydrolase | H2O + glycerol 1-phosphate → glycerol + phosphate | cytoplasm | - | GPP2 [YER062C] or GPP1 [YIL053W] | -
PA phosphatase (1-16:0, 2-16:1), vacuolar membrane | phosphatidate (1-16:0, 2-16:1) + H2O → phosphate + diglyceride (1-16:0, 2-16:1) + 2 H+ | vacuolar membrane | 3.1.3.4, 3.1.3.81 | DPP1 [YDR284C] | 22345606
PA phosphatase (1-16:0, 2-18:1), vacuolar membrane | H2O + phosphatidate (1-16:0, 2-18:1) → phosphate + diglyceride (1-16:0, 2-18:1) + 2 H+ | vacuolar membrane | 3.1.3.4, 3.1.3.81 | DPP1 [YDR284C] | 22345606
PA phosphatase (1-16:1, 2-16:1), vacuolar membrane | H2O + phosphatidate (1-16:1, 2-16:1) → phosphate + diglyceride (1-16:1, 2-16:1) + 2 H+ | vacuolar membrane | 3.1.3.4, 3.1.3.81 | DPP1 [YDR284C] | 22345606
PA phosphatase (1-16:1, 2-18:1), vacuolar membrane | H2O + phosphatidate (1-16:1, 2-18:1) → phosphate + diglyceride (1-16:1, 2-18:1) + 2 H+ | vacuolar membrane | 3.1.3.4, 3.1.3.81 | DPP1 [YDR284C] | 22345606
PA phosphatase (1-18:0, 2-16:1), vacuolar membrane | H2O + phosphatidate (1-18:0, 2-16:1) → phosphate + diglyceride (1-18:0, 2-16:1) + 2 H+ | vacuolar membrane | 3.1.3.4, 3.1.3.81 | DPP1 [YDR284C] | 22345606
PA phosphatase (1-18:0, 2-18:1), vacuolar membrane | H2O + phosphatidate (1-18:0, 2-18:1) → phosphate + diglyceride (1-18:0, 2-18:1) + 2 H+ | vacuolar membrane | 3.1.3.4, 3.1.3.81 | DPP1 [YDR284C] | 22345606
PA phosphatase (1-18:1, 2-16:1), vacuolar membrane | H2O + phosphatidate (1-18:1, 2-16:1) → phosphate + diglyceride (1-18:1, 2-16:1) + 2 H+ | vacuolar membrane | 3.1.3.4, 3.1.3.81 | DPP1 [YDR284C] | 22345606
PA phosphatase (1-18:1, 2-18:1), vacuolar membrane | H2O + phosphatidate (1-18:1, 2-18:1) → phosphate + diglyceride (1-18:1, 2-18:1) + 2 H+ | vacuolar membrane | 3.1.3.4, 3.1.3.81 | DPP1 [YDR284C] | 22345606
PA phosphatase (1-16:0, 2-16:1), Golgi membrane | phosphatidate (1-16:0, 2-16:1) + H2O → phosphate + diglyceride (1-16:0, 2-16:1) + 2 H+ | Golgi membrane | 3.1.3.-, 3.1.3.4 | LPP1 [YDR503C] | 22345606
PA phosphatase (1-16:0, 2-18:1), Golgi membrane | H2O + phosphatidate (1-16:0, 2-18:1) → phosphate + diglyceride (1-16:0, 2-18:1) + 2 H+ | Golgi membrane | 3.1.3.-, 3.1.3.4 | LPP1 [YDR503C] | 22345606
PA phosphatase (1-16:1, 2-16:1), Golgi membrane | H2O + phosphatidate (1-16:1, 2-16:1) → phosphate + diglyceride (1-16:1, 2-16:1) + 2 H+ | Golgi membrane | 3.1.3.-, 3.1.3.4 | LPP1 [YDR503C] | 22345606
PA phosphatase (1-16:1, 2-18:1), Golgi membrane | H2O + phosphatidate (1-16:1, 2-18:1) → phosphate + diglyceride (1-16:1, 2-18:1) + 2 H+ | Golgi membrane | 3.1.3.-, 3.1.3.4 | LPP1 [YDR503C] | 22345606
PA phosphatase (1-18:0, 2-16:1), Golgi membrane | H2O + phosphatidate (1-18:0, 2-16:1) → phosphate + diglyceride (1-18:0, 2-16:1) + 2 H+ | Golgi membrane | 3.1.3.-, 3.1.3.4 | LPP1 [YDR503C] | 22345606
PA phosphatase (1-18:0, 2-18:1), Golgi membrane | H2O + phosphatidate (1-18:0, 2-18:1) → phosphate + diglyceride (1-18:0, 2-18:1) + 2 H+ | Golgi membrane | 3.1.3.-, 3.1.3.4 | LPP1 [YDR503C] | 22345606
PA phosphatase (1-18:1, 2-16:1), Golgi membrane | H2O + phosphatidate (1-18:1, 2-16:1) → phosphate + diglyceride (1-18:1, 2-16:1) + 2 H+ | Golgi membrane | 3.1.3.-, 3.1.3.4 | LPP1 [YDR503C] | 22345606
PA phosphatase (1-18:1, 2-18:1), Golgi membrane | H2O + phosphatidate (1-18:1, 2-18:1) → phosphate + diglyceride (1-18:1, 2-18:1) + 2 H+ | Golgi membrane | 3.1.3.-, 3.1.3.4 | LPP1 [YDR503C] | 22345606
diacylglycerol acyltransferase (1-16:0, 2-16:1, 3-16:0), lipid particle | palmitoyl-CoA + diglyceride (1-16:0, 2-16:1) → coenzyme A + triglyceride (1-16:0, 2-16:1, 3-16:0) | lipid particle | 2.3.1.20, 2.3.1.22 | DGA1 [YOR245C] | 22345606
TAG lipase (1-16:0, 2-16:1, 3-16:0), lipid particle | triglyceride (1-16:0, 2-16:1, 3-16:0) + H2O → H+ + palmitate + diglyceride (1-16:0, 2-16:1) | lipid particle | 3.1.1.-, 3.1.1.3 | LDH1 [YBR204C] or ATG15 [YCR068W] or TGL4 [YKR089C] or TGL3 [YMR313C] or TGL5 [YOR081C] | 22345606
diacylglycerol acyltransferase (1-16:0, 2-16:1, 3-16:1), lipid particle | palmitoleoyl-CoA(4-) + diglyceride (1-16:0, 2-16:1) → coenzyme A + triglyceride (1-16:0, 2-16:1, 3-16:1) | lipid particle | 2.3.1.20, 2.3.1.22 | DGA1 [YOR245C] | 22345606
TAG lipase (1-16:0, 2-16:1, 3-16:1), lipid particle | triglyceride (1-16:0, 2-16:1, 3-16:1) + H2O → H+ + palmitoleate + diglyceride (1-16:0, 2-16:1) | lipid particle | 3.1.1.-, 3.1.1.3 | LDH1 [YBR204C] or TGL4 [YKR089C] or TGL3 [YMR313C] or TGL5 [YOR081C] | 22345606
diacylglycerol acyltransferase (1-16:0, 2-16:1, 3-18:0), lipid particle | stearoyl-CoA + diglyceride (1-16:0, 2-16:1) → coenzyme A + triglyceride (1-16:0, 2-16:1, 3-18:0) | lipid particle | 2.3.1.20, 2.3.1.22 | DGA1 [YOR245C] | 22345606
TAG lipase (1-16:0, 2-16:1, 3-18:0), lipid particle | triglyceride (1-16:0, 2-16:1, 3-18:0) + H2O → H+ + stearate + diglyceride (1-16:0, 2-16:1) | lipid particle | 3.1.1.-, 3.1.1.3 | LDH1 [YBR204C] or TGL4 [YKR089C] or TGL3 [YMR313C] or TGL5 [YOR081C] | 22345606
diacylglycerol acyltransferase (1-16:0, 2-16:1, 3-18:1), lipid particle | oleoyl-CoA + diglyceride (1-16:0, 2-16:1) → coenzyme A + triglyceride (1-16:0, 2-16:1, 3-18:1) | lipid particle | 2.3.1.20, 2.3.1.22 | DGA1 [YOR245C] | 22345606
TAG lipase (1-16:0, 2-16:1, 3-18:1), lipid particle | triglyceride (1-16:0, 2-16:1, 3-18:1) + H2O → H+ + oleate + diglyceride (1-16:0, 2-16:1) | lipid particle | 3.1.1.-, 3.1.1.3 | LDH1 [YBR204C] or TGL4 [YKR089C] or TGL3 [YMR313C] or TGL5 [YOR081C] | 22345606
DAG lipase (1-16:0, 2-16:1), lipid particle | diglyceride (1-16:0, 2-16:1) + H2O → H+ + palmitoleate + 1-monoglyceride (16:0) | lipid particle | 3.1.1.3 | TGL3 [YMR313C] | 22345606
MAG lipase (1-16:0), lipid particle | H2O + 1-monoglyceride (16:0) → H+ + palmitate + glycerol | lipid particle | 3.1.1.23 | YJU3 [YKL094W] | 22345606
diacylglycerol acyltransferase (1-16:0, 2-18:1, 3-16:0), lipid particle | palmitoyl-CoA + diglyceride (1-16:0, 2-18:1) → coenzyme A + triglyceride (1-16:0, 2-18:1, 3-16:0) | lipid particle | 2.3.1.20, 2.3.1.22 | DGA1 [YOR245C] | 22345606
TAG lipase (1-16:0, 2-18:1, 3-16:0), lipid particle | triglyceride (1-16:0, 2-18:1, 3-16:0) + H2O → H+ + palmitate + diglyceride (1-16:0, 2-18:1) | lipid particle | 3.1.1.-, 3.1.1.3 | LDH1 [YBR204C] or TGL4 [YKR089C] or TGL3 [YMR313C] or TGL5 [YOR081C] | 22345606
diacylglycerol acyltransferase (1-16:0, 2-18:1, 3-16:1), lipid particle | palmitoleoyl-CoA(4-) + diglyceride (1-16:0, 2-18:1) → coenzyme A + triglyceride (1-16:0, 2-18:1, 3-16:1) | lipid particle | 2.3.1.20, 2.3.1.22 | DGA1 [YOR245C] | 22345606
TAG lipase (1-16:0, 2-18:1, 3-16:1), lipid particle | triglyceride (1-16:0, 2-18:1, 3-16:1) + H2O → H+ + palmitoleate + diglyceride (1-16:0, 2-18:1) | lipid particle | 3.1.1.-, 3.1.1.3 | LDH1 [YBR204C] or TGL4 [YKR089C] or TGL3 [YMR313C] or TGL5 [YOR081C] | 22345606
diacylglycerol acyltransferase (1-16:0, 2-18:1, 3-18:0), lipid particle | stearoyl-CoA + diglyceride (1-16:0, 2-18:1) → coenzyme A + triglyceride (1-16:0, 2-18:1, 3-18:0) | lipid particle | 2.3.1.20, 2.3.1.22 | DGA1 [YOR245C] | 22345606
TAG lipase (1-16:0, 2-18:1, 3-18:0), lipid particle | triglyceride (1-16:0, 2-18:1, 3-18:0) + H2O → H+ + stearate + diglyceride (1-16:0, 2-18:1) | lipid particle | 3.1.1.-, 3.1.1.3 | LDH1 [YBR204C] or TGL4 [YKR089C] or TGL3 [YMR313C] or TGL5 [YOR081C] | 22345606
diacylglycerol acyltransferase (1-16:0, 2-18:1, 3-18:1), lipid particle | oleoyl-CoA + diglyceride (1-16:0, 2-18:1) → coenzyme A + triglyceride (1-16:0, 2-18:1, 3-18:1) | lipid particle | 2.3.1.20, 2.3.1.22 | DGA1 [YOR245C] | 22345606
TAG lipase (1-16:0, 2-18:1, 3-18:1), lipid particle | triglyceride (1-16:0, 2-18:1, 3-18:1) + H2O → H+ + oleate + diglyceride (1-16:0, 2-18:1) | lipid particle | 3.1.1.-, 3.1.1.3 | LDH1 [YBR204C] or TGL4 [YKR089C] or TGL3 [YMR313C] or TGL5 [YOR081C] | 22345606
DAG lipase (1-16:0, 2-18:1), lipid particle | diglyceride (1-16:0, 2-18:1) + H2O → H+ + oleate + 1-monoglyceride (16:0) | lipid particle | 3.1.1.3 | TGL3 [YMR313C] | 22345606
diacylglycerol acyltransferase (1-16:1, 2-16:1, 3-16:0), lipid particle | palmitoyl-CoA + diglyceride (1-16:1, 2-16:1) → coenzyme A + triglyceride (1-16:1, 2-16:1, 3-16:0) | lipid particle | 2.3.1.20, 2.3.1.22 | DGA1 [YOR245C] | 22345606
TAG lipase (1-16:1, 2-16:1, 3-16:0), lipid particle | triglyceride (1-16:1, 2-16:1, 3-16:0) + H2O → H+ + palmitate + diglyceride (1-16:1, 2-16:1) | lipid particle | 3.1.1.-, 3.1.1.3 | LDH1 [YBR204C] or TGL4 [YKR089C] or TGL3 [YMR313C] or TGL5 [YOR081C] | 22345606
diacylglycerol acyltransferase (1-16:1, 2-16:1, 3-16:1), lipid particle | palmitoleoyl-CoA(4-) + diglyceride (1-16:1, 2-16:1) → coenzyme A + triglyceride (1-16:1, 2-16:1, 3-16:1) | lipid particle | 2.3.1.20, 2.3.1.22 | DGA1 [YOR245C] | 22345606
TAG lipase (1-16:1, 2-16:1, 3-16:1), lipid particle | triglyceride (1-16:1, 2-16:1, 3-16:1) + H2O → H+ + palmitoleate + diglyceride (1-16:1, 2-16:1) | lipid particle | 3.1.1.-, 3.1.1.3 | LDH1 [YBR204C] or TGL4 [YKR089C] or TGL3 [YMR313C] or TGL5 [YOR081C] | 22345606
diacylglycerol acyltransferase (1-16:1, 2-16:1, 3-18:0), lipid particle | stearoyl-CoA + diglyceride (1-16:1, 2-16:1) → coenzyme A + triglyceride (1-16:1, 2-16:1, 3-18:0) | lipid particle | 2.3.1.20, 2.3.1.22 | DGA1 [YOR245C] | 22345606
TAG lipase (1-16:1, 2-16:1, 3-18:0), lipid particle | triglyceride (1-16:1, 2-16:1, 3-18:0) + H2O → H+ + stearate + diglyceride (1-16:1, 2-16:1) | lipid particle | 3.1.1.-, 3.1.1.3 | LDH1 [YBR204C] or TGL4 [YKR089C] or TGL3 [YMR313C] or TGL5 [YOR081C] | 22345606
diacylglycerol acyltransferase (1-16:1, 2-16:1, 3-18:1), lipid particle | oleoyl-CoA + diglyceride (1-16:1, 2-16:1) → coenzyme A + triglyceride (1-16:1, 2-16:1, 3-18:1) | lipid particle | 2.3.1.20, 2.3.1.22 | DGA1 [YOR245C] | 22345606
TAG lipase (1-16:1, 2-16:1, 3-18:1), lipid particle | triglyceride (1-16:1, 2-16:1, 3-18:1) + H2O → H+ + oleate + diglyceride (1-16:1, 2-16:1) | lipid particle | 3.1.1.-, 3.1.1.3 | LDH1 [YBR204C] or TGL4 [YKR089C] or TGL3 [YMR313C] or TGL5 [YOR081C] | 22345606
DAG lipase (1-16:1, 2-16:1), lipid particle | diglyceride (1-16:1, 2-16:1) + H2O → H+ + palmitoleate + 1-monoglyceride (16:1) | lipid particle | 3.1.1.3 | ATG15 [YCR068W] or TGL3 [YMR313C] | 22345606
MAG lipase (1-16:1), lipid particle | H2O + 1-monoglyceride (16:1) → H+ + palmitoleate + glycerol | lipid particle | 3.1.1.23 | YJU3 [YKL094W] | 22345606
diacylglycerol acyltransferase (1-16:1, 2-18:1, 3-16:0), lipid particle | palmitoyl-CoA + diglyceride (1-16:1, 2-18:1) → coenzyme A + triglyceride (1-16:1, 2-18:1, 3-16:0) | lipid particle | 2.3.1.20, 2.3.1.22 | DGA1 [YOR245C] | 22345606
TAG lipase (1-16:1, 2-18:1, 3-16:0), lipid particle | triglyceride (1-16:1, 2-18:1, 3-16:0) + H2O → H+ + palmitate + diglyceride (1-16:1, 2-18:1) | lipid particle | 3.1.1.-, 3.1.1.3 | LDH1 [YBR204C] or TGL4 [YKR089C] or TGL3 [YMR313C] or TGL5 [YOR081C] | 22345606
diacylglycerol acyltransferase (1-16:1, 2-18:1, 3-16:1), lipid particle | palmitoleoyl-CoA(4-) + diglyceride (1-16:1, 2-18:1) → coenzyme A + triglyceride (1-16:1, 2-18:1, 3-16:1) | lipid particle | 2.3.1.20, 2.3.1.22 | DGA1 [YOR245C] | 22345606
TAG lipase (1-16:1, 2-18:1, 3-16:1), lipid particle | triglyceride (1-16:1, 2-18:1, 3-16:1) + H2O → H+ + palmitoleate + diglyceride (1-16:1, 2-18:1) | lipid particle | 3.1.1.-, 3.1.1.3 | LDH1 [YBR204C] or TGL4 [YKR089C] or TGL3 [YMR313C] or TGL5 [YOR081C] | 22345606
diacylglycerol acyltransferase (1-16:1, 2-18:1, 3-18:0), lipid particle | stearoyl-CoA + diglyceride (1-16:1, 2-18:1) → coenzyme A + triglyceride (1-16:1, 2-18:1, 3-18:0) | lipid particle | 2.3.1.20, 2.3.1.22 | DGA1 [YOR245C] | 22345606
TAG lipase (1-16:1, 2-18:1, 3-18:0), lipid particle | triglyceride (1-16:1, 2-18:1, 3-18:0) + H2O → H+ + stearate + diglyceride (1-16:1, 2-18:1) | lipid particle | 3.1.1.-, 3.1.1.3 | LDH1 [YBR204C] or TGL4 [YKR089C] or TGL3 [YMR313C] or TGL5 [YOR081C] | 22345606
diacylglycerol acyltransferase (1-16:1, 2-18:1, 3-18:1), lipid particle | oleoyl-CoA + diglyceride (1-16:1, 2-18:1) → coenzyme A + triglyceride (1-16:1, 2-18:1, 3-18:1) | lipid particle | 2.3.1.20, 2.3.1.22 | DGA1 [YOR245C] | 22345606
TAG lipase (1-16:1, 2-18:1, 3-18:1), lipid particle | triglyceride (1-16:1, 2-18:1, 3-18:1) + H2O → H+ + oleate + diglyceride (1-16:1, 2-18:1) | lipid particle | 3.1.1.-, 3.1.1.3 | LDH1 [YBR204C] or TGL4 [YKR089C] or TGL3 [YMR313C] or TGL5 [YOR081C] | 22345606
DAG lipase (1-16:1, 2-18:1), lipid particle | diglyceride (1-16:1, 2-18:1) + H2O → H+ + oleate + 1-monoglyceride (16:1) | lipid particle | 3.1.1.3 | TGL3 [YMR313C] | 22345606
diacylglycerol acyltransferase (1-18:0, 2-16:1, 3-16:0), lipid particle | palmitoyl-CoA + diglyceride (1-18:0, 2-16:1) → coenzyme A + triglyceride (1-18:0, 2-16:1, 3-16:0) | lipid particle | 2.3.1.20, 2.3.1.22 | DGA1 [YOR245C] | 22345606
TAG lipase (1-18:0, 2-16:1, 3-16:0), lipid particle | triglyceride (1-18:0, 2-16:1, 3-16:0) + H2O → H+ + palmitate + diglyceride (1-18:0, 2-16:1) | lipid particle | 3.1.1.-, 3.1.1.3 | LDH1 [YBR204C] or TGL4 [YKR089C] or TGL3 [YMR313C] or TGL5 [YOR081C] | 22345606
diacylglycerol acyltransferase (1-18:0, 2-16:1, 3-16:1), lipid particle | palmitoleoyl-CoA(4-) + diglyceride (1-18:0, 2-16:1) → coenzyme A + triglyceride (1-18:0, 2-16:1, 3-16:1) | lipid particle | 2.3.1.20, 2.3.1.22 | DGA1 [YOR245C] | 22345606
TAG lipase (1-18:0, 2-16:1, 3-16:1), lipid particle | triglyceride (1-18:0, 2-16:1, 3-16:1) + H2O → H+ + palmitoleate + diglyceride (1-18:0, 2-16:1) | lipid particle | 3.1.1.-, 3.1.1.3 | LDH1 [YBR204C] or TGL4 [YKR089C] or TGL3 [YMR313C] or TGL5 [YOR081C] | 22345606
diacylglycerol acyltransferase (1-18:0, 2-16:1, 3-18:0), lipid particle | stearoyl-CoA + diglyceride (1-18:0, 2-16:1) → coenzyme A + triglyceride (1-18:0, 2-16:1, 3-18:0) | lipid particle | 2.3.1.20, 2.3.1.22 | DGA1 [YOR245C] | 22345606
TAG lipase (1-18:0, 2-16:1, 3-18:0), lipid particle | triglyceride (1-18:0, 2-16:1, 3-18:0) + H2O → H+ + stearate + diglyceride (1-18:0, 2-16:1) | lipid particle | 3.1.1.-, 3.1.1.3 | LDH1 [YBR204C] or TGL4 [YKR089C] or TGL3 [YMR313C] or TGL5 [YOR081C] | 22345606
diacylglycerol acyltransferase (1-18:0, 2-16:1, 3-18:1), lipid particle | oleoyl-CoA + diglyceride (1-18:0, 2-16:1) → coenzyme A + triglyceride (1-18:0, 2-16:1, 3-18:1) | lipid particle | 2.3.1.20, 2.3.1.22 | DGA1 [YOR245C] | 22345606
TAG lipase (1-18:0, 2-16:1, 3-18:1), lipid particle | triglyceride (1-18:0, 2-16:1, 3-18:1) + H2O → H+ + oleate + diglyceride (1-18:0, 2-16:1) | lipid particle | 3.1.1.-, 3.1.1.3 | LDH1 [YBR204C] or TGL4 [YKR089C] or TGL3 [YMR313C] or TGL5 [YOR081C] | 22345606
DAG lipase (1-18:0, 2-16:1), lipid particle | diglyceride (1-18:0, 2-16:1) + H2O → H+ + palmitoleate + 1-monoglyceride (18:0) | lipid particle | 3.1.1.3 | TGL3 [YMR313C] | 22345606
MAG lipase (1-18:0), lipid particle | H2O + 1-monoglyceride (18:0) → H+ + stearate + glycerol | lipid particle | 3.1.1.23 | YJU3 [YKL094W] | 22345606
diacylglycerol acyltransferase (1-18:0, 2-18:1, 3-16:0), lipid particle | palmitoyl-CoA + diglyceride (1-18:0, 2-18:1) → coenzyme A + triglyceride (1-18:0, 2-18:1, 3-16:0) | lipid particle | 2.3.1.20, 2.3.1.22 | DGA1 [YOR245C] | 22345606
TAG lipase (1-18:0, 2-18:1, 3-16:0), lipid particle | triglyceride (1-18:0, 2-18:1, 3-16:0) + H2O → H+ + palmitate + diglyceride (1-18:0, 2-18:1) | lipid particle | 3.1.1.-, 3.1.1.3 | LDH1 [YBR204C] or TGL4 [YKR089C] or TGL3 [YMR313C] or TGL5 [YOR081C] | 22345606
diacylglycerol acyltransferase (1-18:0, 2-18:1, 3-16:1), lipid particle | palmitoleoyl-CoA(4-) + diglyceride (1-18:0, 2-18:1) → coenzyme A + triglyceride (1-18:0, 2-18:1, 3-16:1) | lipid particle | 2.3.1.20, 2.3.1.22 | DGA1 [YOR245C] | 22345606
TAG lipase (1-18:0, 2-18:1, 3-16:1), lipid particle | triglyceride (1-18:0, 2-18:1, 3-16:1) + H2O → H+ + palmitoleate + diglyceride (1-18:0, 2-18:1) | lipid particle | 3.1.1.-, 3.1.1.3 | LDH1 [YBR204C] or TGL4 [YKR089C] or TGL3 [YMR313C] or TGL5 [YOR081C] | 22345606
diacylglycerol acyltransferase (1-18:0, 2-18:1, 3-18:0), lipid particle | stearoyl-CoA + diglyceride (1-18:0, 2-18:1) → coenzyme A + triglyceride (1-18:0, 2-18:1, 3-18:0) | lipid particle | 2.3.1.20, 2.3.1.22 | DGA1 [YOR245C] | 22345606
TAG lipase (1-18:0, 2-18:1, 3-18:0), lipid particle | triglyceride (1-18:0, 2-18:1, 3-18:0) + H2O → H+ + stearate + diglyceride (1-18:0, 2-18:1) | lipid particle | 3.1.1.-, 3.1.1.3 | LDH1 [YBR204C] or TGL4 [YKR089C] or TGL3 [YMR313C] or TGL5 [YOR081C] | 22345606
diacylglycerol acyltransferase (1-18:0, 2-18:1, 3-18:1), lipid particle | oleoyl-CoA + diglyceride (1-18:0, 2-18:1) → coenzyme A + triglyceride (1-18:0, 2-18:1, 3-18:1) | lipid particle | 2.3.1.20, 2.3.1.22 | DGA1 [YOR245C] | 22345606
TAG lipase (1-18:0, 2-18:1, 3-18:1), lipid particle | triglyceride (1-18:0, 2-18:1, 3-18:1) + H2O → H+ + oleate + diglyceride (1-18:0, 2-18:1) | lipid particle | 3.1.1.-, 3.1.1.3 | LDH1 [YBR204C] or TGL4 [YKR089C] or TGL3 [YMR313C] or TGL5 [YOR081C] | 22345606
DAG lipase (1-18:0, 2-18:1), lipid particle | diglyceride (1-18:0, 2-18:1) + H2O → H+ + oleate + 1-monoglyceride (18:0) | lipid particle | 3.1.1.3 | TGL3 [YMR313C] | 22345606
diacylglycerol acyltransferase (1-18:1, 2-16:1, 3-16:0), lipid particle | palmitoyl-CoA + diglyceride (1-18:1, 2-16:1) → coenzyme A + triglyceride (1-18:1, 2-16:1, 3-16:0) | lipid particle | 2.3.1.20, 2.3.1.22 | DGA1 [YOR245C] | 22345606
TAG lipase (1-18:1, 2-16:1, 3-16:0), lipid particle | triglyceride (1-18:1, 2-16:1, 3-16:0) + H2O → H+ + palmitate + diglyceride (1-18:1, 2-16:1) | lipid particle | 3.1.1.-, 3.1.1.3 | LDH1 [YBR204C] or TGL4 [YKR089C] or TGL3 [YMR313C] or TGL5 [YOR081C] | 22345606
diacylglycerol acyltransferase (1-18:1, 2-16:1, 3-16:1), lipid particle | palmitoleoyl-CoA(4-) + diglyceride (1-18:1, 2-16:1) → coenzyme A + triglyceride (1-18:1, 2-16:1, 3-16:1) | lipid particle | 2.3.1.20, 2.3.1.22 | DGA1 [YOR245C] | 22345606
TAG lipase (1-18:1, 2-16:1, 3-16:1), lipid particle | triglyceride (1-18:1, 2-16:1, 3-16:1) + H2O → H+ + palmitoleate + diglyceride (1-18:1, 2-16:1) | lipid particle | 3.1.1.-, 3.1.1.3 | LDH1 [YBR204C] or TGL4 [YKR089C] or TGL3 [YMR313C] or TGL5 [YOR081C] | 22345606
diacylglycerol acyltransferase (1-18:1, 2-16:1, 3-18:0), lipid particle | stearoyl-CoA + diglyceride (1-18:1, 2-16:1) → coenzyme A + triglyceride (1-18:1, 2-16:1, 3-18:0) | lipid particle | 2.3.1.20, 2.3.1.22 | DGA1 [YOR245C] | 22345606
TAG lipase (1-18:1, 2-16:1, 3-18:0), lipid particle | triglyceride (1-18:1, 2-16:1, 3-18:0) + H2O → H+ + stearate + diglyceride (1-18:1, 2-16:1) | lipid particle | 3.1.1.-, 3.1.1.3 | LDH1 [YBR204C] or TGL4 [YKR089C] or TGL3 [YMR313C] or TGL5 [YOR081C] | 22345606
diacylglycerol acyltransferase (1-18:1, 2-16:1, 3-18:1), lipid particle | oleoyl-CoA + diglyceride (1-18:1, 2-16:1) → coenzyme A + triglyceride (1-18:1, 2-16:1, 3-18:1) | lipid particle | 2.3.1.20, 2.3.1.22 | DGA1 [YOR245C] | 22345606
TAG lipase (1-18:1, 2-16:1, 3-18:1), lipid particle | triglyceride (1-18:1, 2-16:1, 3-18:1) + H2O → H+ + oleate + diglyceride (1-18:1, 2-16:1) | lipid particle | 3.1.1.-, 3.1.1.3 | LDH1 [YBR204C] or TGL4 [YKR089C] or TGL3 [YMR313C] or TGL5 [YOR081C] | 22345606
DAG lipase (1-18:1, 2-16:1), lipid particle | diglyceride (1-18:1, 2-16:1) + H2O → H+ + palmitoleate + 1-monoglyceride (18:1) | lipid particle | 3.1.1.3 | TGL3 [YMR313C] | 22345606
MAG lipase (1-18:1), lipid particle | H2O + 1-monoglyceride (18:1) → H+ + oleate + glycerol | lipid particle | 3.1.1.23 | YJU3 [YKL094W] | 22345606
diacylglycerol acyltransferase (1-18:1, 2-18:1, 3-16:0), lipid particle | palmitoyl-CoA + diglyceride (1-18:1, 2-18:1) → coenzyme A + triglyceride (1-18:1, 2-18:1, 3-16:0) | lipid particle | 2.3.1.20, 2.3.1.22 | DGA1 [YOR245C] | 22345606
TAG lipase (1-18:1, 2-18:1, 3-16:0), lipid particle | triglyceride (1-18:1, 2-18:1, 3-16:0) + H2O → H+ + palmitate + diglyceride (1-18:1, 2-18:1) | lipid particle | 3.1.1.-, 3.1.1.3 | LDH1 [YBR204C] or TGL4 [YKR089C] or TGL3 [YMR313C] or TGL5 [YOR081C] | 22345606
diacylglycerol acyltransferase (1-18:1, 2-18:1, 3-16:1), lipid particle | palmitoleoyl-CoA(4-) + diglyceride (1-18:1, 2-18:1) → coenzyme A + triglyceride (1-18:1, 2-18:1, 3-16:1) | lipid particle | 2.3.1.20, 2.3.1.22 | DGA1 [YOR245C] | 22345606
TAG lipase (1-18:1, 2-18:1, 3-16:1), lipid particle | triglyceride (1-18:1, 2-18:1, 3-16:1) + H2O → H+ + palmitoleate + diglyceride (1-18:1, 2-18:1) | lipid particle | 3.1.1.-, 3.1.1.3 | LDH1 [YBR204C] or TGL4 [YKR089C] or TGL3 [YMR313C] or TGL5 [YOR081C] | 22345606
diacylglycerol acyltransferase (1-18:1, 2-18:1, 3-18:0), lipid particle | stearoyl-CoA + diglyceride (1-18:1, 2-18:1) → coenzyme A + triglyceride (1-18:1, 2-18:1, 3-18:0) | lipid particle | 2.3.1.20, 2.3.1.22 | DGA1 [YOR245C] | 22345606
TAG lipase (1-18:1, 2-18:1, 3-18:0), lipid particle | triglyceride (1-18:1, 2-18:1, 3-18:0) + H2O → H+ + stearate + diglyceride (1-18:1, 2-18:1) | lipid particle | 3.1.1.-, 3.1.1.3 | LDH1 [YBR204C] or TGL4 [YKR089C] or TGL3 [YMR313C] or TGL5 [YOR081C] | 22345606
diacylglycerol acyltransferase (1-18:1, 2-18:1, 3-18:1), lipid particle | oleoyl-CoA + diglyceride (1-18:1, 2-18:1) → coenzyme A + triglyceride (1-18:1, 2-18:1, 3-18:1) | lipid particle | 2.3.1.20, 2.3.1.22 | DGA1 [YOR245C] | 22345606
TAG lipase (1-18:1, 2-18:1, 3-18:1), lipid particle | triglyceride (1-18:1, 2-18:1, 3-18:1) + H2O → H+ + oleate + diglyceride (1-18:1, 2-18:1) | lipid particle | 3.1.1.-, 3.1.1.3 | LDH1 [YBR204C] or TGL4 [YKR089C] or TGL3 [YMR313C] or TGL5 [YOR081C] | 22345606
DAG lipase (1-18:1, 2-18:1), lipid particle | diglyceride (1-18:1, 2-18:1) + H2O → H+ + oleate + 1-monoglyceride (18:1) | lipid particle | 3.1.1.3 | TGL3 [YMR313C] | 22345606
DGPP phosphatase (1-16:0, 2-16:1), vacuolar membrane | H2O + 1,2-diacylglycerol 3-diphosphate (1-16:0, 2-16:1) → phosphatidate (1-16:0, 2-16:1) + phosphate + 2 H+ | vacuolar membrane | 3.1.3.4, 3.1.3.81 | DPP1 [YDR284C] | 22345606
PA kinase (1-16:0, 2-16:1), vacuolar membrane | phosphatidate (1-16:0, 2-16:1) + H+ + ATP ⇌ ADP + 1,2-diacylglycerol 3-diphosphate (1-16:0, 2-16:1) | vacuolar membrane | - | - | -
DGPP phosphatase (1-16:1, 2-16:1), vacuolar membrane | H2O + 1,2-diacylglycerol 3-diphosphate (1-16:1, 2-16:1) → phosphate + phosphatidate (1-16:1, 2-16:1) + 2 H+ | vacuolar membrane | 3.1.3.4, 3.1.3.81 | DPP1 [YDR284C] | 22345606
PA kinase (1-16:1, 2-16:1), vacuolar membrane | phosphatidate (1-16:1, 2-16:1) + H+ + ATP ⇌ ADP + 1,2-diacylglycerol 3-diphosphate (1-16:1, 2-16:1) | vacuolar membrane | - | - | -
DGPP phosphatase (1-18:0, 2-16:1), vacuolar membrane | H2O + 1,2-diacylglycerol 3-diphosphate (1-18:0, 2-16:1) → phosphate + phosphatidate (1-18:0, 2-16:1) + 2 H+ | vacuolar membrane | 3.1.3.4, 3.1.3.81 | DPP1 [YDR284C] | 22345606
PA kinase (1-18:0, 2-16:1), vacuolar membrane | phosphatidate (1-18:0, 2-16:1) + H+ + ATP ⇌ ADP + 1,2-diacylglycerol 3-diphosphate (1-18:0, 2-16:1) | vacuolar membrane | - | - | -
DGPP phosphatase (1-18:1, 2-16:1), vacuolar membrane | H2O + 1,2-diacylglycerol 3-diphosphate (1-18:1, 2-16:1) → phosphate + phosphatidate (1-18:1, 2-16:1) + 2 H+ | vacuolar membrane | 3.1.3.4, 3.1.3.81 | DPP1 [YDR284C] | 22345606
PA kinase (1-18:1, 2-16:1), vacuolar membrane | phosphatidate (1-18:1, 2-16:1) + H+ + ATP ⇌ ADP + 1,2-diacylglycerol 3-diphosphate (1-18:1, 2-16:1) | vacuolar membrane | - | - | -
DGPP phosphatase (1-16:0, 2-18:1), vacuolar membrane | H2O + 1,2-diacylglycerol 3-diphosphate (1-16:0, 2-18:1) → phosphate + phosphatidate (1-16:0, 2-18:1) + 2 H+ | vacuolar membrane | 3.1.3.4, 3.1.3.81 | DPP1 [YDR284C] | 22345606
PA kinase (1-16:0, 2-18:1), vacuolar membrane | phosphatidate (1-16:0, 2-18:1) + H+ + ATP ⇌ ADP + 1,2-diacylglycerol 3-diphosphate (1-16:0, 2-18:1) | vacuolar membrane | - | - | -
DGPP phosphatase (1-16:1, 2-18:1), vacuolar membrane | H2O + 1,2-diacylglycerol 3-diphosphate (1-16:1, 2-18:1) → phosphate + phosphatidate (1-16:1, 2-18:1) + 2 H+ | vacuolar membrane | 3.1.3.4, 3.1.3.81 | DPP1 [YDR284C] | 22345606
PA kinase (1-16:1, 2-18:1), vacuolar membrane | phosphatidate (1-16:1, 2-18:1) + H+ + ATP ⇌ ADP + 1,2-diacylglycerol 3-diphosphate (1-16:1, 2-18:1) | vacuolar membrane | - | - | -
DGPP phosphatase (1-18:0, 2-18:1), vacuolar membrane | H2O + 1,2-diacylglycerol 3-diphosphate (1-18:0, 2-18:1) → phosphate + phosphatidate (1-18:0, 2-18:1) + 2 H+ | vacuolar membrane | 3.1.3.4, 3.1.3.81 | DPP1 [YDR284C] | 22345606
PA kinase (1-18:0, 2-18:1), vacuolar membrane | phosphatidate (1-18:0, 2-18:1) + H+ + ATP ⇌ ADP + 1,2-diacylglycerol 3-diphosphate (1-18:0, 2-18:1) | vacuolar membrane | - | - | -
DGPP phosphatase (1-18:1, 2-18:1), vacuolar membrane | H2O + 1,2-diacylglycerol 3-diphosphate (1-18:1, 2-18:1) → phosphate + phosphatidate (1-18:1, 2-18:1) + 2 H+ | vacuolar membrane | 3.1.3.4, 3.1.3.81 | DPP1 [YDR284C] | 22345606
PA kinase (1-18:1, 2-18:1), vacuolar membrane | phosphatidate (1-18:1, 2-18:1) + H+ + ATP ⇌ ADP + 1,2-diacylglycerol 3-diphosphate (1-18:1, 2-18:1) | vacuolar membrane | - | - | -
DGPP phosphatase (1-16:0, 2-16:1), Golgi membrane | H2O + 1,2-diacylglycerol 3-diphosphate (1-16:0, 2-16:1) → phosphatidate (1-16:0, 2-16:1) + phosphate + 2 H+ | Golgi membrane | 3.1.3.-, 3.1.3.4 | LPP1 [YDR503C] | 22345606
PA kinase (1-16:0, 2-16:1), Golgi membrane | phosphatidate (1-16:0, 2-16:1) + H+ + ATP ⇌ ADP + 1,2-diacylglycerol 3-diphosphate (1-16:0, 2-16:1) | Golgi membrane | - | - | -
DGPP phosphatase (1-16:1, 2-16:1), Golgi membrane | H2O + 1,2-diacylglycerol 3-diphosphate (1-16:1, 2-16:1) → phosphate + phosphatidate (1-16:1, 2-16:1) + 2 H+ | Golgi membrane | 3.1.3.-, 3.1.3.4 | LPP1 [YDR503C] | 22345606
PA kinase (1-16:1, 2-16:1), Golgi membrane | phosphatidate (1-16:1, 2-16:1) + H+ + ATP ⇌ ADP + 1,2-diacylglycerol 3-diphosphate (1-16:1, 2-16:1) | Golgi membrane | - | - | -
DGPP phosphatase (1-18:0, 2-16:1), Golgi membrane | H2O + 1,2-diacylglycerol 3-diphosphate (1-18:0, 2-16:1) → phosphate + phosphatidate (1-18:0, 2-16:1) + 2 H+ | Golgi membrane | 3.1.3.-, 3.1.3.4 | LPP1 [YDR503C] | 22345606
PA kinase (1-18:0, 2-16:1), Golgi membrane | phosphatidate (1-18:0, 2-16:1) + H+ + ATP ⇌ ADP + 1,2-diacylglycerol 3-diphosphate (1-18:0, 2-16:1) | Golgi membrane | - | - | -
DGPP phosphatase (1-18:1, 2-16:1), Golgi membrane | H2O + 1,2-diacylglycerol 3-diphosphate (1-18:1, 2-16:1) → phosphate + phosphatidate (1-18:1, 2-16:1) + 2 H+ | Golgi membrane | 3.1.3.-, 3.1.3.4 | LPP1 [YDR503C] | 22345606
PA kinase (1-18:1, 2-16:1), Golgi membrane | phosphatidate (1-18:1, 2-16:1) + H+ + ATP ⇌ ADP + 1,2-diacylglycerol 3-diphosphate (1-18:1, 2-16:1) | Golgi membrane | - | - | -
DGPP phosphatase (1-16:0, 2-18:1), Golgi membrane | H2O + 1,2-diacylglycerol 3-diphosphate (1-16:0, 2-18:1) → phosphate + phosphatidate (1-16:0, 2-18:1) + 2 H+ | Golgi membrane | 3.1.3.-, 3.1.3.4 | LPP1 [YDR503C] | 22345606
PA kinase (1-16:0, 2-18:1), Golgi membrane | phosphatidate (1-16:0, 2-18:1) + H+ + ATP ⇌ ADP + 1,2-diacylglycerol 3-diphosphate (1-16:0, 2-18:1) | Golgi membrane | - | - | -
DGPP phosphatase (1-16:1, 2-18:1), Golgi membrane | H2O + 1,2-diacylglycerol 3-diphosphate (1-16:1, 2-18:1) → phosphate + phosphatidate (1-16:1, 2-18:1) + 2 H+ | Golgi membrane | 3.1.3.-, 3.1.3.4 | LPP1 [YDR503C] | 22345606
PA kinase (1-16:1, 2-18:1), Golgi membrane | phosphatidate (1-16:1, 2-18:1) + H+ + ATP ⇌ ADP + 1,2-diacylglycerol 3-diphosphate (1-16:1, 2-18:1) | Golgi membrane | - | - | -
DGPP phosphatase (1-18:0, 2-18:1), Golgi membrane | H2O + 1,2-diacylglycerol 3-diphosphate (1-18:0, 2-18:1) → phosphate + phosphatidate (1-18:0, 2-18:1) + 2 H+ | Golgi membrane | 3.1.3.-, 3.1.3.4 | LPP1 [YDR503C] | 22345606
PA kinase (1-18:0, 2-18:1), Golgi membrane | phosphatidate (1-18:0, 2-18:1) + H+ + ATP ⇌ ADP + 1,2-diacylglycerol 3-diphosphate (1-18:0, 2-18:1) | Golgi membrane | - | - | -
DGPP phosphatase (1-18:1, 2-18:1), Golgi membrane | H2O + 1,2-diacylglycerol 3-diphosphate (1-18:1, 2-18:1) → phosphate + phosphatidate (1-18:1, 2-18:1) + 2 H+ | Golgi membrane | 3.1.3.-, 3.1.3.4 | LPP1 [YDR503C] | 22345606
PA kinase (1-18:1, 2-18:1), Golgi membrane | phosphatidate (1-18:1, 2-18:1) + H+ + ATP ⇌ ADP + 1,2-diacylglycerol 3-diphosphate (1-18:1, 2-18:1) | Golgi membrane | - | - | -